Reactions with no subsystem in an organism or community that the file does not name (part 285 of 453)
Subsystem of ATLASmodel_new (apachecolab/GEM-Generation-Pipeline), a genome-scale metabolic model of an organism or community that the file does not name. It holds 133845 reactions.

80761. R78682
   Cellobiose + D-Galactosamine 1-phosphate <=> D-Glucosamine + Maltose 6'-phosphate

80762. R78568
   Cellobiose + 6-Phospho-2-dehydro-D-gluconate <=> Maltose 6'-phosphate + 2-Dehydro-D-galactonate

80763. R78569
   Cellobiose + Xanthosine 5'-phosphate <=> Xanthosine + Maltose 6'-phosphate

80764. R77966
   3'-Phosphooligonucleotide + Xanthosine <=> RNA + Xanthosine 5'-phosphate

80765. R77710
   3'-Phosphooligonucleotide + Isopentenyl adenosine <=> RNA + N6-(delta2-Isopentenyl)-adenosine 5'-monophosphate

80766. R78035
   3'-Phosphooligonucleotide + N6-(delta2-Isopentenyl)-adenosine 5'-monophosphate <=> 3'-Phosphopolynucleotide + Isopentenyladenosine-5'-diphosphate

80767. R78036
   3'-Phosphooligonucleotide + N6-(delta2-Isopentenyl)-adenosine 5'-monophosphate <=> RNA + Isopentenyladenosine-5'-diphosphate

80768. R79740
   3-Phospho-D-glycerate + N6-(delta2-Isopentenyl)-adenosine 5'-monophosphate <=> D-Glycerate + Isopentenyladenosine-5'-diphosphate

80769. R80137
   D-Ribulose 5-phosphate + N6-(delta2-Isopentenyl)-adenosine 5'-monophosphate <=> Ribulose + Isopentenyladenosine-5'-diphosphate

80770. R80584
   dADP + Isopentenyl adenosine <=> Deoxyadenosine + Isopentenyladenosine-5'-diphosphate

80771. R80966
   Thymidine + Isopentenyladenosine-5'-diphosphate <=> dTDP + Isopentenyl adenosine

80772. R78738
   Cellobiose + N6-(delta2-Isopentenyl)-adenosine 5'-monophosphate <=> Maltose 6'-phosphate + Isopentenyl adenosine

80773. R79123
   Ethanolamine + N6-(delta2-Isopentenyl)-adenosine 5'-monophosphate <=> Ethanolamine phosphate + Isopentenyl adenosine

80774. R79473
   N-Acylsphingosine + N6-(delta2-Isopentenyl)-adenosine 5'-monophosphate <=> Ceramide 1-phosphate + Isopentenyl adenosine

80775. R79945
   D-Glucono-1,5-lactone + N6-(delta2-Isopentenyl)-adenosine 5'-monophosphate <=> D-Glucono-1,5-lactone 6-phosphate + Isopentenyl adenosine

80776. R79894
   D-Glucono-1,5-lactone + Shikimate 3-phosphate <=> Shikimate + D-Glucono-1,5-lactone 6-phosphate

80777. R79895
   D-Glucono-1,5-lactone + Streptamine phosphate <=> D-Glucono-1,5-lactone 6-phosphate + Streptamine

80778. R79896
   D-Glucono-1,5-lactone + (6S)-6beta-Hydroxy-1,4,5,6-tetrahydronicotinamide-adenine dinucleotide phosphate <=> D-Glucono-1,5-lactone 6-phosphate + (6S)-6beta-Hydroxy-1,4,5,6-tetrahydronicotinamide-adenine dinucleotide

80779. R79897
   D-Glucono-1,5-lactone + 2,3,2'3'-Tetrakis(3-hydroxytetradecanoyl)-D-glucosaminyl-1,6-beta-D-glucosamine 1,4'-bisphosphate <=> D-Glucono-1,5-lactone 6-phosphate + Lipid A disaccharide

80780. R79898
   D-Glucono-1,5-lactone + Aldohexose 6-phosphate <=> D-Glucono-1,5-lactone 6-phosphate + Galactose

80781. R79899
   D-Glucono-1,5-lactone + Kanamycin A 3'-phosphate <=> D-Glucono-1,5-lactone 6-phosphate + Kanamycin A

80782. R79900
   D-Glucono-1,5-lactone + 3-Phospho-D-erythronate <=> D-Glucono-1,5-lactone 6-phosphate + Threonate

80783. R79901
   D-Glucono-1,5-lactone + 5-Phosphonooxy-L-lysine <=> D-Glucono-1,5-lactone 6-phosphate + L-Hydroxylysine

80784. R79902
   D-Glucono-1,5-lactone + 7''-O-Phosphohygromycin <=> D-Glucono-1,5-lactone 6-phosphate + Destomysin

80785. R79903
   D-Glucono-1,5-lactone + 4-Phospho-D-erythronate <=> D-Glucono-1,5-lactone 6-phosphate + Threonate

80786. R79904
   D-Glucono-1,5-lactone + Erythrulose 1-phosphate <=> D-Glucono-1,5-lactone 6-phosphate + D-Erythrulose

80787. R79905
   D-Glucono-1,5-lactone + Nucleoside 2'-phosphate <=> Nucleoside + D-Glucono-1,5-lactone 6-phosphate

80788. R79906
   D-Glucono-1,5-lactone + Streptamine 4-phosphate <=> D-Glucono-1,5-lactone 6-phosphate + Streptamine

80789. R79907
   D-Glucono-1,5-lactone + 3'-Phosphopolynucleotide <=> tRNA + D-Glucono-1,5-lactone 6-phosphate

80790. R79908
   D-Glucono-1,5-lactone + D-Erythritol 4-phosphate <=> Erythritol + D-Glucono-1,5-lactone 6-phosphate

80791. R79909
   D-Glucono-1,5-lactone + Deoxy-5-methylcytidylate <=> D-Glucono-1,5-lactone 6-phosphate + 5-Methyl-2'-deoxycytidine

80792. R79910
   D-Glucono-1,5-lactone + Pyrimidine 5'-nucleotide <=> D-Glucono-1,5-lactone 6-phosphate + Pyrimidine nucleoside

80793. R79911
   D-Glucono-1,5-lactone + 2'-Phosphoadenylylsulfate <=> Adenylyl sulfate + D-Glucono-1,5-lactone 6-phosphate

80794. R79912
   D-Glucono-1,5-lactone + D-Erythrulose 4-phosphate <=> D-Glucono-1,5-lactone 6-phosphate + D-Erythrulose

80795. R79913
   D-Glucono-1,5-lactone + 3-(ADP)-2-phosphoglycerate <=> D-Glucono-1,5-lactone 6-phosphate + 3-(ADP)-glycerate

80796. R79914
   D-Glucono-1,5-lactone + O-Alkylglycerone phosphate <=> D-Glucono-1,5-lactone 6-phosphate + O-Alkylglycerone

80797. R79915
   D-Glucono-1,5-lactone + Streptomycin 3''-phosphate <=> Streptomycin + D-Glucono-1,5-lactone 6-phosphate

80798. R79916
   D-Glucono-1,5-lactone + alpha-D-Xylose 1-phosphate <=> D-Xylose + D-Glucono-1,5-lactone 6-phosphate

80799. R79917
   D-Glucono-1,5-lactone + D-Galactosamine 1-phosphate <=> D-Glucosamine + D-Glucono-1,5-lactone 6-phosphate

80800. R79918
   D-Glucono-1,5-lactone + Oleandomycin 2'-O-phosphate <=> D-Glucono-1,5-lactone 6-phosphate + Oleandomycin

80801. R79919
   D-Glucono-1,5-lactone + alpha-D-Glucose 3-phosphate <=> D-Glucose + D-Glucono-1,5-lactone 6-phosphate

80802. R79920
   D-Glucono-1,5-lactone + 2-Deoxystreptamine phospahte <=> D-Glucono-1,5-lactone 6-phosphate + 2-Deoxystreptamine

80803. R79921
   D-Glucono-1,5-lactone + 6-Phospho-beta-D-galactoside <=> beta-D-Galactoside + D-Glucono-1,5-lactone 6-phosphate

80804. R79922
   D-Glucono-1,5-lactone + Adenosine 2',5'-bisphosphate <=> AMP + D-Glucono-1,5-lactone 6-phosphate

80805. R79923
   D-Glucono-1,5-lactone + Adenosine 2',5'-bisphosphate <=> Adenosine 2'-phosphate + D-Glucono-1,5-lactone 6-phosphate

80806. R79924
   D-Glucono-1,5-lactone + 5-Fluorodeoxyuridine monophosphate <=> D-Glucono-1,5-lactone 6-phosphate + 5-Fluorodeoxyuridine

80807. R79925
   D-Glucono-1,5-lactone + N-Acetyl-D-glucosamine 1-phosphate <=> N-Acetyl-D-glucosamine + D-Glucono-1,5-lactone 6-phosphate

80808. R79926
   D-Glucono-1,5-lactone + Phosphatidylglycerophosphate <=> Phosphatidylglycerol + D-Glucono-1,5-lactone 6-phosphate

80809. R79927
   D-Glucono-1,5-lactone + 1-Alkyl-sn-glycero-3-phosphate <=> D-Glucono-1,5-lactone 6-phosphate + 1-Alkyl-sn-glycerol

80810. R79928
   D-Glucono-1,5-lactone + 2-Acyl-sn-glycerol 3-phosphate <=> D-Glucono-1,5-lactone 6-phosphate + 2-Acylglycerol

80811. R79929
   D-Glucono-1,5-lactone + 2-Deoxystreptamine 4-phosphate <=> D-Glucono-1,5-lactone 6-phosphate + 2-Deoxystreptamine

80812. R79930
   D-Glucono-1,5-lactone + 7-Methylguanosine 5'-phosphate <=> D-Glucono-1,5-lactone 6-phosphate + N7-Methylguanosine

80813. R79931
   D-Glucono-1,5-lactone + 2-Deoxy-D-ribose 1,5-bisphosphate <=> 2-Deoxy-D-ribose 1-phosphate + D-Glucono-1,5-lactone 6-phosphate

80814. R79932
   D-Glucono-1,5-lactone + S-Methyl-5-thio-D-ribose 1-phosphate <=> D-Glucono-1,5-lactone 6-phosphate + 5-Methylthio-D-ribose

80815. R79933
   D-Glucono-1,5-lactone + Dihydrostreptomycin 3''-phosphate <=> Dihydrostreptomycin + D-Glucono-1,5-lactone 6-phosphate

80816. R79934
   D-Glucono-1,5-lactone + S-Methyl-3-phospho-1-thio-D-glycerate <=> D-Glucono-1,5-lactone 6-phosphate + S-Methyl-1-thio-D-glycerate

80817. R79937
   D-Glucono-1,5-lactone + Dihydroneopterin phosphate <=> D-Glucono-1,5-lactone 6-phosphate + 2-Amino-4-hydroxy-6-(D-erythro-1,2,3-trihydroxypropyl)-7,8-dihydropteridine

80818. R79938
   D-Glucono-1,5-lactone + Coenzyme B <=> D-Glucono-1,5-lactone 6-phosphate + 7-Mercaptoheptanoylthreonine

80819. R79939
   D-Glucono-1,5-lactone + 1-Phosphatidyl-D-myo-inositol 4,5-bisphosphate <=> D-Glucono-1,5-lactone 6-phosphate + 1-Phosphatidyl-1D-myo-inositol 4-phosphate

80820. R79940
   D-Glucono-1,5-lactone + 1-Phosphatidyl-D-myo-inositol 4,5-bisphosphate <=> D-Glucono-1,5-lactone 6-phosphate + 1-Phosphatidyl-1D-myo-inositol 3-phosphate

80821. R79941
   D-Glucono-1,5-lactone + 2-(alpha-D-Galactosyl)-sn-glycerol 3-phosphate <=> D-Glucono-1,5-lactone 6-phosphate + 2-(beta-D-Glucosyl)-sn-glycerol

80822. R79942
   D-Glucono-1,5-lactone + 3'-Deoxydihydrostreptomycin 6,3''-bis-phosphate <=> D-Glucono-1,5-lactone 6-phosphate + 3'-Deoxydihydrostreptomycin 6-phosphate

80823. R79943
   D-Glucono-1,5-lactone + 3'-Deoxydihydrostreptomycin 6,3''-bis-phosphate <=> D-Glucono-1,5-lactone 6-phosphate + 3'-Deoxydihydrostreptomycin 3''-phosphate

80824. R79944
   D-Glucono-1,5-lactone + 3'-Deoxydihydrostreptomycin 3''-phosphate <=> D-Glucono-1,5-lactone 6-phosphate + 3'-Deoxydihydrostreptomycin

80825. R79946
   D-Glucono-1,5-lactone + 1-(5'-Phosphoribosyl)-5-amino-4-imidazolecarboxamide <=> D-Glucono-1,5-lactone 6-phosphate + Acadesine

80826. R79947
   D-Glucono-1,5-lactone + alpha-D-Galactosyl-(1,1')-sn-glycerol 3-phosphate <=> D-Glucono-1,5-lactone 6-phosphate + 3-beta-D-Galactosyl-sn-glycerol

80827. R79948
   D-Glucono-1,5-lactone + 3'-Deoxydihydrostreptomycin 3'alpha,6-bisphosphate <=> D-Glucono-1,5-lactone 6-phosphate + 3'-Deoxydihydrostreptomycin 6-phosphate

80828. R79949
   D-Glucono-1,5-lactone + N1-(5-Phospho-alpha-D-ribosyl)-5,6-dimethylbenzimidazole <=> D-Glucono-1,5-lactone 6-phosphate + alpha-Ribazole

80829. R79950
   D-Glucono-1,5-lactone + 1D-1-Guanidino-3-amino-1,3-dideoxy-scyllo-inositol 4-phosphate <=> D-Glucono-1,5-lactone 6-phosphate + 1D-1-Guanidino-3-amino-1,3-dideoxy-scyllo-inositol

80830. R79951
   D-Glucono-1,5-lactone + 2-Acyl-1-alkyl-sn-glycero-3-phosphate <=> D-Glucono-1,5-lactone 6-phosphate + 1-Alkyl-2-acylglycerol

80831. R79952
   D-Glucono-1,5-lactone + Purine mononucleotide <=> D-Glucono-1,5-lactone 6-phosphate + Nebularine

80832. R79953
   D-Glucono-1,5-lactone + Sphingosine 1-phosphate <=> Sphingosine + D-Glucono-1,5-lactone 6-phosphate

80833. R79954
   D-Glucono-1,5-lactone + N-Acetylneuraminate 9-phosphate <=> N-Acetylneuraminate + D-Glucono-1,5-lactone 6-phosphate

80834. R79955
   D-Glucono-1,5-lactone + 3'-Phosphoadenylylselenate <=> D-Glucono-1,5-lactone 6-phosphate + Adenylylselenate

80835. R79956
   D-Glucono-1,5-lactone + 3'-CMP <=> Cytidine + D-Glucono-1,5-lactone 6-phosphate

80836. R79957
   D-Glucono-1,5-lactone + N-Acetyl-O-demethylpuromycin-5'-phosphate <=> D-Glucono-1,5-lactone 6-phosphate + N-Acetyl-O-demethylpuromycin

80837. R79958
   D-Glucono-1,5-lactone + Phosphatidylinositol-3,4,5-trisphosphate <=> D-Glucono-1,5-lactone 6-phosphate + 1-Phosphatidyl-D-myo-inositol 4,5-bisphosphate

80838. R79959
   D-Glucono-1,5-lactone + Phosphatidylinositol-3,4,5-trisphosphate <=> D-Glucono-1,5-lactone 6-phosphate + 1-Phosphatidyl-1D-myo-inositol 3,5-bisphosphate

80839. R79960
   D-Glucono-1,5-lactone + O-Phospho-4-hydroxy-L-threonine <=> D-Glucono-1,5-lactone 6-phosphate + 4-Hydroxy-L-threonine

80840. R79961
   D-Glucono-1,5-lactone + Arbutin 6-phosphate <=> D-Glucono-1,5-lactone 6-phosphate + Arbutin

80841. R79962
   D-Glucono-1,5-lactone + Salicin 6-phosphate <=> D-Glucono-1,5-lactone 6-phosphate + Salicin

80842. R79963
   D-Glucono-1,5-lactone + Guanosine 3'-phosphate <=> Guanosine + D-Glucono-1,5-lactone 6-phosphate

80843. R79964
   D-Glucono-1,5-lactone + 2'-Deoxyinosine 5'-phosphate <=> D-Glucono-1,5-lactone 6-phosphate + Deoxyinosine

80844. R79965
   D-Glucono-1,5-lactone + 2-Deoxy-D-glucose 6-phosphate <=> 2-Deoxy-D-glucose + D-Glucono-1,5-lactone 6-phosphate

80845. R79966
   D-Glucono-1,5-lactone + 2-Deoxy-5-keto-D-gluconic acid 6-phosphate <=> D-Glucono-1,5-lactone 6-phosphate + 2-Deoxy-5-keto-D-gluconic acid

80846. R79967
   D-Glucono-1,5-lactone + Adenosyl cobinamide phosphate <=> D-Glucono-1,5-lactone 6-phosphate + Adenosyl cobinamide

80847. R79968
   D-Glucono-1,5-lactone + Clitidine 5'-phosphate <=> D-Glucono-1,5-lactone 6-phosphate + Clitidine

80848. R79969
   D-Glucono-1,5-lactone + 1-Deoxy-D-xylulose 5-phosphate <=> D-Glucono-1,5-lactone 6-phosphate + 1-Deoxy-D-xylulose

80849. R79970
   D-Glucono-1,5-lactone + Clindamycin phosphate <=> D-Glucono-1,5-lactone 6-phosphate + Clindamycin

80850. R79971
   D-Glucono-1,5-lactone + Kanosamine 6-phosphate <=> D-Glucono-1,5-lactone 6-phosphate + Kanosamine

80851. R79972
   D-Glucono-1,5-lactone + N1-Amidinostreptamine 6-phosphate <=> D-Glucono-1,5-lactone 6-phosphate + 1D-1-Guanidino-3-amino-1,3-dideoxy-scyllo-inositol

80852. R79973
   D-Glucono-1,5-lactone + D-glycero-beta-D-manno-Heptose 1,7-bisphosphate <=> D-Glucono-1,5-lactone 6-phosphate + D-glycero-beta-D-manno-Heptose 7-phosphate

80853. R79974
   D-Glucono-1,5-lactone + D-glycero-beta-D-manno-Heptose 1,7-bisphosphate <=> D-Glucono-1,5-lactone 6-phosphate + D-glycero-beta-D-manno-Heptose 1-phosphate

80854. R79975
   D-Glucono-1,5-lactone + 2-(alpha-D-Mannosyl)-3-phosphoglycerate <=> D-Glucono-1,5-lactone 6-phosphate + 2(alpha-D-Mannosyl)-D-glycerate

80855. R79976
   D-Glucono-1,5-lactone + 1-Phosphatidyl-1D-myo-inositol 3,5-bisphosphate <=> D-Glucono-1,5-lactone 6-phosphate + 1-Phosphatidyl-1D-myo-inositol 3-phosphate

80856. R79977
   D-Glucono-1,5-lactone + 1-(1-Alkenyl)-sn-glycero-3-phosphate <=> D-Glucono-1,5-lactone 6-phosphate + 1-(1-Alkenyl)-sn-glycerol

80857. R79978
   D-Glucono-1,5-lactone + 2-Acyl-1-(1-alkenyl)-sn-glycero-3-phosphate <=> D-Glucono-1,5-lactone 6-phosphate + 1-Alkenyl-2-acylglycerol

80858. R79979
   D-Glucono-1,5-lactone + L-Threonine O-3-phosphate <=> L-Threonine + D-Glucono-1,5-lactone 6-phosphate

80859. R79980
   D-Glucono-1,5-lactone + Nicotinic acid adenine dinucleotide phosphate <=> Deamino-NAD+ + D-Glucono-1,5-lactone 6-phosphate

80860. R80730
   dADP + D-Glucono-1,5-lactone 6-phosphate <=> dATP + D-Glucono-1,5-lactone

80861. R80716
   dADP + 6-Phospho-2-dehydro-D-gluconate <=> dATP + 2-Dehydro-D-galactonate

80862. R80717
   dADP + Xanthosine 5'-phosphate <=> dATP + Xanthosine

80863. R80718
   dADP + beta-D-Fructose 2,6-bisphosphate <=> dATP + beta-D-Fructose 2-phosphate

80864. R80719
   dADP + 2-Deoxy-D-ribose 5-phosphate <=> dATP + Deoxyribose

80865. R80720
   dADP + Deoxynucleoside 3'-phosphate <=> dATP + Deoxynucleoside

80866. R80721
   dADP + 1-Acyl-sn-glycerol 3-phosphate <=> dATP + 1-Acylglycerol

80867. R80722
   dADP + N-Acyl-D-mannosamine 6-phosphate <=> dATP + N-Acyl-D-mannosamine

80868. R80723
   dADP + alpha,alpha'-Trehalose 6-phosphate <=> dATP + alpha,alpha-Trehalose

80869. R80724
   dADP + [Acetyl-CoA carboxylase] phosphate <=> dATP + Tropomyosin

80870. R80725
   dADP + 2-Acetyl-1-alkyl-sn-glycero-3-phosphate <=> dATP + 1-Alkyl-2-acetyl-sn-glycerol

80871. R80726
   dADP + 3'-Deoxydihydrostreptomycin 6-phosphate <=> dATP + 3'-Deoxydihydrostreptomycin

80872. R80727
   dADP + 1D-myo-Inositol 1,3,4,5-tetrakisphosphate <=> dATP + 1D-myo-Inositol 1,3,4-trisphosphate

80873. R80476
   2-Dehydro-3-deoxy-D-gluconate + 1D-myo-Inositol 1,3,4-trisphosphate <=> 2-Dehydro-3-deoxy-6-phospho-D-galactonate + D-myo-Inositol 3,4-bisphosphate

80874. R80460
   2-Dehydro-3-deoxy-D-gluconate + 6-Phospho-2-dehydro-D-gluconate <=> 2-Dehydro-3-deoxy-6-phospho-D-galactonate + 2-Dehydro-D-galactonate

80875. R80461
   2-Dehydro-3-deoxy-D-gluconate + Xanthosine 5'-phosphate <=> 2-Dehydro-3-deoxy-6-phospho-D-galactonate + Xanthosine

80876. R80462
   2-Dehydro-3-deoxy-D-gluconate + beta-D-Fructose 2,6-bisphosphate <=> 2-Dehydro-3-deoxy-6-phospho-D-galactonate + beta-D-Fructose 2-phosphate

80877. R80463
   2-Dehydro-3-deoxy-D-gluconate + 2-Deoxy-D-ribose 5-phosphate <=> 2-Dehydro-3-deoxy-6-phospho-D-galactonate + Deoxyribose

80878. R80464
   2-Dehydro-3-deoxy-D-gluconate + Deoxynucleoside 3'-phosphate <=> 2-Dehydro-3-deoxy-6-phospho-D-galactonate + Deoxynucleoside

80879. R80465
   2-Dehydro-3-deoxy-D-gluconate + 1-Acyl-sn-glycerol 3-phosphate <=> 2-Dehydro-3-deoxy-6-phospho-D-galactonate + 1-Acylglycerol

80880. R80466
   2-Dehydro-3-deoxy-D-gluconate + N-Acyl-D-mannosamine 6-phosphate <=> N-Acyl-D-mannosamine + 2-Dehydro-3-deoxy-6-phospho-D-galactonate

80881. R80467
   2-Dehydro-3-deoxy-D-gluconate + alpha,alpha'-Trehalose 6-phosphate <=> alpha,alpha-Trehalose + 2-Dehydro-3-deoxy-6-phospho-D-galactonate

80882. R80468
   2-Dehydro-3-deoxy-D-gluconate + [Acetyl-CoA carboxylase] phosphate <=> Tropomyosin + 2-Dehydro-3-deoxy-6-phospho-D-galactonate

80883. R80469
   2-Dehydro-3-deoxy-D-gluconate + 2-Acetyl-1-alkyl-sn-glycero-3-phosphate <=> 2-Dehydro-3-deoxy-6-phospho-D-galactonate + 1-Alkyl-2-acetyl-sn-glycerol

80884. R80470
   2-Dehydro-3-deoxy-D-gluconate + 3'-Deoxydihydrostreptomycin 6-phosphate <=> 2-Dehydro-3-deoxy-6-phospho-D-galactonate + 3'-Deoxydihydrostreptomycin

80885. R80472
   2-Dehydro-3-deoxy-D-gluconate + (Glycerophosphate)n <=> 2-Dehydro-3-deoxy-6-phospho-D-galactonate + Glycerophosphoglycerol

80886. R80473
   2-Dehydro-3-deoxy-D-gluconate + D-Ribitol 5-phosphate <=> Xylitol + 2-Dehydro-3-deoxy-6-phospho-D-galactonate

80887. R80477
   2-Dehydro-3-deoxy-D-gluconate + 3'-Ribonucleotide <=> Nucleoside + 2-Dehydro-3-deoxy-6-phospho-D-galactonate

80888. R80478
   2-Dehydro-3-deoxy-D-gluconate + Reduced FMN|FMNH2| <=> Reduced riboflavin + 2-Dehydro-3-deoxy-6-phospho-D-galactonate

80889. R80479
   2-Dehydro-3-deoxy-D-gluconate + 5-Amino-6-(5'-phospho-D-ribitylamino)uracil <=> 2-Dehydro-3-deoxy-6-phospho-D-galactonate + 5-Amino-6-(1-D-ribitylamino)uracil

80890. R80480
   2-Dehydro-3-deoxy-D-gluconate + Dihydrostreptomycin 6,3''-bis-phosphate <=> Dihydrostreptomycin 6-phosphate + 2-Dehydro-3-deoxy-6-phospho-D-galactonate

80891. R76230
   GMP + Dihydrostreptomycin 6,3''-bis-phosphate <=> GDP + Dihydrostreptomycin 6-phosphate

80892. R76428
   Glycolate + Dihydrostreptomycin 6-phosphate <=> 2-Phosphoglycolate + Dihydrostreptomycin

80893. R76363
   Glycolate + L-Ascorbate 6-phosphate <=> Ascorbate + 2-Phosphoglycolate

80894. R76105
   GMP + L-Ascorbate 6-phosphate <=> GDP + Ascorbate

80895. R81382
   dCMP + L-Ascorbate 6-phosphate <=> Ascorbate + dCDP

80896. R75983
   GMP + dCMP <=> Guanosine + dCDP

80897. R75953
   GMP + O-Alkylglycerone <=> Guanosine + O-Alkylglycerone phosphate

80898. R75820
   N-Acetyl-D-glucosamine + O-Alkylglycerone phosphate <=> N-Acetyl-D-glucosamine 6-phosphate + O-Alkylglycerone

80899. R76272
   GMP + O-Alkylglycerone phosphate <=> GDP + O-Alkylglycerone

80900. R76513
   Glycolate + O-Alkylglycerone phosphate <=> 2-Phosphoglycolate + O-Alkylglycerone

80901. R76872
   Diacylglycerol + O-Alkylglycerone phosphate <=> Phosphatidate + O-Alkylglycerone

80902. R77184
   Hydroxypyruvate + O-Alkylglycerone phosphate <=> O-Alkylglycerone + 3-Phosphonooxypyruvate

80903. R77309
   5'-Phosphomononucleotide + O-Alkylglycerone <=> Nucleoside + O-Alkylglycerone phosphate

80904. R77627
   5'-Phosphomononucleotide + O-Alkylglycerone phosphate <=> NDP + O-Alkylglycerone

80905. R77822
   3'-Phosphooligonucleotide + O-Alkylglycerone <=> RNA + O-Alkylglycerone phosphate

80906. R78679
   Cellobiose + O-Alkylglycerone phosphate <=> O-Alkylglycerone + Maltose 6'-phosphate

80907. R79084
   Ethanolamine + O-Alkylglycerone phosphate <=> Ethanolamine phosphate + O-Alkylglycerone

80908. R79423
   N-Acylsphingosine + O-Alkylglycerone phosphate <=> O-Alkylglycerone + Ceramide 1-phosphate

80909. R79640
   3-Phospho-D-glycerate + O-Alkylglycerone <=> D-Glycerate + O-Alkylglycerone phosphate

80910. R79630
   3-Phospho-D-glycerate + N-Acyl-D-mannosamine <=> D-Glycerate + N-Acyl-D-mannosamine 6-phosphate

80911. R79631
   3-Phospho-D-glycerate + 2-Phospho-D-glycerate <=> D-Glycerate + 2,3-Bisphospho-D-glycerate

80912. R77300
   5'-Phosphomononucleotide + 2-Phospho-D-glycerate <=> Nucleoside + 2,3-Bisphospho-D-glycerate

80913. R77539
   5'-Phosphomononucleotide + 2,3-Bisphospho-D-glycerate <=> NDP + 2-Phospho-D-glycerate

80914. R77494
   5'-Phosphomononucleotide + D-Fructose 1,6-bisphosphate <=> NDP + D-Fructose 1-phosphate

80915. R77495
   5'-Phosphomononucleotide + N-Acetyl-D-glucosamine 6-phosphate <=> N-Acetyl-D-glucosamine + NDP

80916. R75764
   N-Acetyl-D-glucosamine + N-Acyl-D-mannosamine 6-phosphate <=> N-Acetyl-D-glucosamine 6-phosphate + N-Acyl-D-mannosamine

80917. R75765
   N-Acetyl-D-glucosamine + alpha,alpha'-Trehalose 6-phosphate <=> N-Acetyl-D-glucosamine 6-phosphate + alpha,alpha-Trehalose

80918. R75767
   N-Acetyl-D-glucosamine + [Acetyl-CoA carboxylase] phosphate <=> N-Acetyl-D-glucosamine 6-phosphate + Tropomyosin

80919. R75768
   N-Acetyl-D-glucosamine + 2-Acetyl-1-alkyl-sn-glycero-3-phosphate <=> N-Acetyl-D-glucosamine 6-phosphate + 1-Alkyl-2-acetyl-sn-glycerol

80920. R76053
   GMP + 1-Alkyl-2-acetyl-sn-glycerol <=> Guanosine + 2-Acetyl-1-alkyl-sn-glycero-3-phosphate

80921. R76218
   GMP + 2-Acetyl-1-alkyl-sn-glycero-3-phosphate <=> GDP + 1-Alkyl-2-acetyl-sn-glycerol

80922. R76461
   Glycolate + 2-Acetyl-1-alkyl-sn-glycero-3-phosphate <=> 2-Phosphoglycolate + 1-Alkyl-2-acetyl-sn-glycerol

80923. R76791
   Diacylglycerol + 2-Acetyl-1-alkyl-sn-glycero-3-phosphate <=> Phosphatidate + 1-Alkyl-2-acetyl-sn-glycerol

80924. R76952
   Diacylglycerol + 1-Radyl-2-acetyl-sn-glycero-3-phospholipid <=> Phospholipid + 1-Alkyl-2-acetyl-sn-glycerol

80925. R77135
   Hydroxypyruvate + 2-Acetyl-1-alkyl-sn-glycero-3-phosphate <=> 3-Phosphonooxypyruvate + 1-Alkyl-2-acetyl-sn-glycerol

80926. R77132
   Hydroxypyruvate + N-Acyl-D-mannosamine 6-phosphate <=> N-Acyl-D-mannosamine + 3-Phosphonooxypyruvate

80927. R77133
   Hydroxypyruvate + alpha,alpha'-Trehalose 6-phosphate <=> alpha,alpha-Trehalose + 3-Phosphonooxypyruvate

80928. R77134
   Hydroxypyruvate + [Acetyl-CoA carboxylase] phosphate <=> Tropomyosin + 3-Phosphonooxypyruvate

80929. R77136
   Hydroxypyruvate + 3'-Deoxydihydrostreptomycin 6-phosphate <=> 3-Phosphonooxypyruvate + 3'-Deoxydihydrostreptomycin

80930. R77139
   Hydroxypyruvate + D-Ribitol 5-phosphate <=> Xylitol + 3-Phosphonooxypyruvate

80931. R77144
   Hydroxypyruvate + 3'-Ribonucleotide <=> Nucleoside + 3-Phosphonooxypyruvate

80932. R77145
   Hydroxypyruvate + Reduced FMN|FMNH2| <=> Reduced riboflavin + 3-Phosphonooxypyruvate

80933. R77146
   Hydroxypyruvate + 5-Amino-6-(5'-phospho-D-ribitylamino)uracil <=> 3-Phosphonooxypyruvate + 5-Amino-6-(1-D-ribitylamino)uracil

80934. R77147
   Hydroxypyruvate + Dihydrostreptomycin 6,3''-bis-phosphate <=> Dihydrostreptomycin 6-phosphate + 3-Phosphonooxypyruvate

80935. R76474
   Glycolate + Dihydrostreptomycin 6,3''-bis-phosphate <=> 2-Phosphoglycolate + Dihydrostreptomycin 6-phosphate

80936. R76808
   Diacylglycerol + Dihydrostreptomycin 6,3''-bis-phosphate <=> Phosphatidate + Dihydrostreptomycin 6-phosphate

80937. R77320
   5'-Phosphomononucleotide + Dihydrostreptomycin 6-phosphate <=> Nucleoside + Dihydrostreptomycin 3'alpha,6-bisphosphate

80938. R77541
   5'-Phosphomononucleotide + Dihydrostreptomycin 3'alpha,6-bisphosphate <=> NDP + Dihydrostreptomycin 3'alpha-phosphate

80939. R77345
   5'-Phosphomononucleotide + Dihydrostreptomycin <=> Nucleoside + Dihydrostreptomycin 3'alpha-phosphate

80940. R77896
   3'-Phosphooligonucleotide + Dihydrostreptomycin <=> 3'-Phosphopolynucleotide + Dihydrostreptomycin 3'alpha-phosphate

80941. R77839
   3'-Phosphooligonucleotide + (2E,6E)-Farnesol <=> 3'-Phosphopolynucleotide + trans,trans-Farnesyl phosphate

80942. R75962
   GMP + (2E,6E)-Farnesol <=> Guanosine + trans,trans-Farnesyl phosphate

80943. R77270
   5'-Phosphomononucleotide + trans,trans-Farnesyl phosphate <=> trans,trans-Farnesyl diphosphate + Nucleoside

80944. R77740
   3'-Phosphooligonucleotide + trans,trans-Farnesyl phosphate <=> RNA + trans,trans-Farnesyl diphosphate

80945. R80000
   D-Ribulose 5-phosphate + trans,trans-Farnesyl phosphate <=> trans,trans-Farnesyl diphosphate + Ribulose

80946. R79719
   3-Phospho-D-glycerate + Ribulose <=> D-Ribulose 5-phosphate + D-Glycerate

80947. R79985
   D-Ribulose 5-phosphate + Isopentenyl adenosine <=> N6-(delta2-Isopentenyl)-adenosine 5'-monophosphate + Ribulose

80948. R80546
   2-Dehydro-3-deoxy-D-gluconate + N6-(delta2-Isopentenyl)-adenosine 5'-monophosphate <=> 2-Dehydro-3-deoxy-6-phospho-D-galactonate + Isopentenyl adenosine

80949. R80481
   2-Dehydro-3-deoxy-D-gluconate + Dihydrostreptomycin 6,3''-bis-phosphate <=> 2-Dehydro-3-deoxy-6-phospho-D-galactonate + Dihydrostreptomycin 3''-phosphate

80950. R80482
   2-Dehydro-3-deoxy-D-gluconate + N-Acetyl-D-glucosamine 1,6-bisphosphate <=> N-Acetyl-D-glucosamine 6-phosphate + 2-Dehydro-3-deoxy-6-phospho-D-galactonate

80951. R80483
   2-Dehydro-3-deoxy-D-gluconate + N-Acetyl-D-glucosamine 1,6-bisphosphate <=> 2-Dehydro-3-deoxy-6-phospho-D-galactonate + N-Acetyl-D-glucosamine 1-phosphate

80952. R80484
   2-Dehydro-3-deoxy-D-gluconate + L-Fucose 1-phosphate <=> L-Rhamnose + 2-Dehydro-3-deoxy-6-phospho-D-galactonate

80953. R80485
   2-Dehydro-3-deoxy-D-gluconate + Uridine 2'-phosphate <=> Uridine + 2-Dehydro-3-deoxy-6-phospho-D-galactonate

80954. R80486
   2-Dehydro-3-deoxy-D-gluconate + 1-(5-Phosphoribosyl)imidazole-4-acetate <=> 2-Dehydro-3-deoxy-6-phospho-D-galactonate + (1-Ribosylimidazole)-4-acetate

80955. R80487
   2-Dehydro-3-deoxy-D-gluconate + ADPribose 2'-phosphate <=> ADP-ribose + 2-Dehydro-3-deoxy-6-phospho-D-galactonate

80956. R80488
   2-Dehydro-3-deoxy-D-gluconate + N-Glycolyl-D-mannosamine 6-phosphate <=> 2-Dehydro-3-deoxy-6-phospho-D-galactonate + N-Glycolyl-D-glucosamine

80957. R80489
   2-Dehydro-3-deoxy-D-gluconate + Cytidine 2'-phosphate <=> Cytidine + 2-Dehydro-3-deoxy-6-phospho-D-galactonate

80958. R80490
   2-Dehydro-3-deoxy-D-gluconate + 3-Deoxy-D-manno-octulosonate 8-phosphate <=> 3-Deoxy-D-manno-octulosonate + 2-Dehydro-3-deoxy-6-phospho-D-galactonate

80959. R80038
   D-Ribulose 5-phosphate + 3-Deoxy-D-manno-octulosonate <=> 3-Deoxy-D-manno-octulosonate 8-phosphate + Ribulose

80960. R80751
   dADP + 3-Deoxy-D-manno-octulosonate 8-phosphate <=> dATP + 3-Deoxy-D-manno-octulosonate

80961. R81089
   Thymidine + 3-Deoxy-D-manno-octulosonate 8-phosphate <=> dTMP + 3-Deoxy-D-manno-octulosonate

80962. R81245
   dCMP + 3-Deoxy-D-manno-octulosonate <=> Deoxycytidine + 3-Deoxy-D-manno-octulosonate 8-phosphate

80963. R81512
   dCMP + 3-Deoxy-D-manno-octulosonate 8-phosphate <=> dCDP + 3-Deoxy-D-manno-octulosonate

80964. R81728
   L-Sorbose + 3-Deoxy-D-manno-octulosonate 8-phosphate <=> 3-Deoxy-D-manno-octulosonate + Fructose 1-phosphate(pyranose)

80965. R81939
   Pyridoxal + 3-Deoxy-D-manno-octulosonate 8-phosphate <=> Pyridoxal phosphate + 3-Deoxy-D-manno-octulosonate

80966. R82408
   D-Gluconic acid + 3-Deoxy-D-manno-octulosonate 8-phosphate <=> 6-Phospho-D-gluconate + 3-Deoxy-D-manno-octulosonate

80967. R82700
   L-Homoserine + 3-Deoxy-D-manno-octulosonate 8-phosphate <=> O-Phospho-L-homoserine + 3-Deoxy-D-manno-octulosonate

80968. R82899
   N-Acetylneuraminate + 3-Deoxy-D-manno-octulosonate 8-phosphate <=> 3-Deoxy-D-manno-octulosonate + N-Acetylneuraminate 9-phosphate

80969. R83328
   D-Ribulose + 3-Deoxy-D-manno-octulosonate 8-phosphate <=> 3-Deoxy-D-manno-octulosonate + L-Xylulose 1-phosphate

80970. R83628
   Pyridoxine + 3-Deoxy-D-manno-octulosonate 8-phosphate <=> Pyridoxine phosphate + 3-Deoxy-D-manno-octulosonate

80971. R84044
   Sphingosine + 3-Deoxy-D-manno-octulosonate 8-phosphate <=> 3-Deoxy-D-manno-octulosonate + Sphingosine 1-phosphate

80972. R84323
   D-Glucosamine + 3-Deoxy-D-manno-octulosonate 8-phosphate <=> D-Glucosamine 6-phosphate + 3-Deoxy-D-manno-octulosonate

80973. R84525
   Deoxyguanosine + 3-Deoxy-D-manno-octulosonate 8-phosphate <=> dGMP + 3-Deoxy-D-manno-octulosonate

80974. R84723
   Phosphatidylglycerol + 3-Deoxy-D-manno-octulosonate 8-phosphate <=> 3-Deoxy-D-manno-octulosonate + Phosphatidylglycerophosphate

80975. R85067
   all-trans-Undecaprenyl phosphate + 3-Deoxy-D-manno-octulosonate 8-phosphate <=> 3-Deoxy-D-manno-octulosonate + di-trans,poly-cis-Undecaprenyl diphosphate

80976. R85243
   5'-Phosphooligonucleotide + 3-Deoxy-D-manno-octulosonate <=> 5'-Phospho-DNA + 3-Deoxy-D-manno-octulosonate 8-phosphate

80977. R80855
   Adenosine + 5'-Phosphooligonucleotide <=> AMP + 5'-Phospho-DNA

80978. R80992
   Thymidine + 5'-Phosphooligonucleotide <=> dTMP + 5'-Phospho-DNA

80979. R81241
   dCMP + Double-stranded DNA <=> DNA + Deoxycytidine + 5'-Phospho-DNA

80980. R81414
   dCMP + 5'-Phosphooligonucleotide <=> dCDP + 5'-Phospho-DNA

80981. R81507
   dCMP + 5'-Phospho-DNA <=> DNA + dCDP

80982. R78604
   Cellobiose + Glucosylated DNA <=> DNA + Galactomannan

80983. R78605
   Cellobiose + Glucosylated DNA <=> DNA + Panose

80984. R81724
   L-Sorbose + 5'-Phospho-DNA <=> DNA + Fructose 1-phosphate(pyranose)

80985. R75984
   GMP + L-Sorbose <=> Guanosine + Fructose 1-phosphate(pyranose)

80986. R75954
   GMP + D-Ribulose <=> Guanosine + L-Xylulose 1-phosphate

80987. R75955
   GMP + Pyridoxine <=> Guanosine + Pyridoxine phosphate

80988. R75957
   GMP + (R)-Mevalonate <=> Guanosine + (R)-5-Phosphomevalonate

80989. R75958
   GMP + alpha,alpha-Trehalose <=> Guanosine + alpha,alpha'-Trehalose 6-phosphate

80990. R75959
   GMP + D-Fructose 1-phosphate <=> D-Fructose 1,6-bisphosphate + Guanosine

80991. R76141
   GMP + D-Fructose 1,6-bisphosphate <=> GDP + D-Fructose 1-phosphate

80992. R71336
   D-Fructose + D-Arabinose 5-phosphate <=> D-Fructose 1-phosphate + L-Arabinose

80993. R76087
   GMP + L-Arabinose <=> Guanosine + D-Arabinose 5-phosphate

80994. R75965
   GMP + Guanosine 3',5'-bis(diphosphate) <=> Guanosine + Guanosine 3'-diphosphate 5'-triphosphate

80995. R75556
   IMP + Guanosine 3'-diphosphate 5'-triphosphate <=> GTP + ITP

80996. R75484
   IMP + Guanosine 3',5'-bis(diphosphate) <=> GDP + ITP

80997. R75603
   IMP + 5-Methyldeoxycytidine diphosphate <=> ITP + 5-Methyl-2'-deoxycytidine

80998. R75815
   N-Acetyl-D-glucosamine + Deoxy-5-methylcytidylate <=> N-Acetyl-D-glucosamine 6-phosphate + 5-Methyl-2'-deoxycytidine

80999. R76049
   GMP + 5-Methyl-2'-deoxycytidine <=> Guanosine + Deoxy-5-methylcytidylate

81000. R76048
   GMP + Deoxy-5-methylcytidylate <=> Guanosine + 5-Methyldeoxycytidine diphosphate

81001. R76291
   GMP + 5-Methyldeoxycytidine diphosphate <=> GTP + 5-Methyl-2'-deoxycytidine

81002. R76267
   GMP + Deoxy-5-methylcytidylate <=> GDP + 5-Methyl-2'-deoxycytidine

81003. R76508
   Glycolate + Deoxy-5-methylcytidylate <=> 2-Phosphoglycolate + 5-Methyl-2'-deoxycytidine

81004. R76867
   Diacylglycerol + Deoxy-5-methylcytidylate <=> Phosphatidate + 5-Methyl-2'-deoxycytidine

81005. R77179
   Hydroxypyruvate + Deoxy-5-methylcytidylate <=> 3-Phosphonooxypyruvate + 5-Methyl-2'-deoxycytidine

81006. R77148
   Hydroxypyruvate + Dihydrostreptomycin 6,3''-bis-phosphate <=> 3-Phosphonooxypyruvate + Dihydrostreptomycin 3''-phosphate

81007. R77149
   Hydroxypyruvate + N-Acetyl-D-glucosamine 1,6-bisphosphate <=> N-Acetyl-D-glucosamine 6-phosphate + 3-Phosphonooxypyruvate

81008. R77150
   Hydroxypyruvate + N-Acetyl-D-glucosamine 1,6-bisphosphate <=> 3-Phosphonooxypyruvate + N-Acetyl-D-glucosamine 1-phosphate

81009. R77151
   Hydroxypyruvate + L-Fucose 1-phosphate <=> L-Rhamnose + 3-Phosphonooxypyruvate

81010. R77153
   Hydroxypyruvate + Uridine 2'-phosphate <=> Uridine + 3-Phosphonooxypyruvate

81011. R77154
   Hydroxypyruvate + 1-(5-Phosphoribosyl)imidazole-4-acetate <=> 3-Phosphonooxypyruvate + (1-Ribosylimidazole)-4-acetate

81012. R77156
   Hydroxypyruvate + N-Glycolyl-D-mannosamine 6-phosphate <=> N-Glycolyl-D-glucosamine + 3-Phosphonooxypyruvate

81013. R75790
   N-Acetyl-D-glucosamine + N-Glycolyl-D-mannosamine 6-phosphate <=> N-Acetyl-D-glucosamine 6-phosphate + N-Glycolyl-D-glucosamine

81014. R76037
   GMP + N-Glycolyl-D-glucosamine <=> Guanosine + N-Glycolyl-D-mannosamine 6-phosphate

81015. R76243
   GMP + N-Glycolyl-D-mannosamine 6-phosphate <=> GDP + N-Glycolyl-D-glucosamine

81016. R76485
   Glycolate + N-Glycolyl-D-mannosamine 6-phosphate <=> 2-Phosphoglycolate + N-Glycolyl-D-glucosamine

81017. R76827
   Diacylglycerol + N-Glycolyl-D-mannosamine 6-phosphate <=> Phosphatidate + N-Glycolyl-D-glucosamine

81018. R77390
   5'-Phosphomononucleotide + N-Glycolyl-D-glucosamine <=> Nucleoside + N-Glycolyl-D-mannosamine 6-phosphate

81019. R77596
   5'-Phosphomononucleotide + N-Glycolyl-D-mannosamine 6-phosphate <=> NDP + N-Glycolyl-D-glucosamine

81020. R77987
   3'-Phosphooligonucleotide + N-Glycolyl-D-glucosamine <=> 3'-Phosphopolynucleotide + N-Glycolyl-D-mannosamine 6-phosphate

81021. R77844
   3'-Phosphooligonucleotide + Dihydrostreptomycin 6-phosphate <=> Dihydrostreptomycin 3'alpha,6-bisphosphate + 3'-Phosphopolynucleotide

81022. R77845
   3'-Phosphooligonucleotide + Dihydrostreptomycin 6-phosphate <=> RNA + Dihydrostreptomycin 3'alpha,6-bisphosphate

81023. R78995
   Ethanolamine + Dihydrostreptomycin 3'alpha,6-bisphosphate <=> Ethanolamine phosphate + Dihydrostreptomycin 3'alpha-phosphate

81024. R78950
   Ethanolamine + D-Fructose 1,6-bisphosphate <=> Ethanolamine phosphate + D-Fructose 1-phosphate

81025. R78951
   Ethanolamine + N-Acetyl-D-glucosamine 6-phosphate <=> N-Acetyl-D-glucosamine + Ethanolamine phosphate

81026. R75769
   N-Acetyl-D-glucosamine + 3'-Deoxydihydrostreptomycin 6-phosphate <=> N-Acetyl-D-glucosamine 6-phosphate + 3'-Deoxydihydrostreptomycin

81027. R75850
   N-Acetyl-D-glucosamine + 3'-Deoxydihydrostreptomycin 3''-phosphate <=> N-Acetyl-D-glucosamine 6-phosphate + 3'-Deoxydihydrostreptomycin

81028. R76219
   GMP + 3'-Deoxydihydrostreptomycin 6-phosphate <=> GDP + 3'-Deoxydihydrostreptomycin

81029. R76306
   GMP + 3'-Deoxydihydrostreptomycin 3''-phosphate <=> GDP + 3'-Deoxydihydrostreptomycin

81030. R76462
   Glycolate + 3'-Deoxydihydrostreptomycin 6-phosphate <=> 2-Phosphoglycolate + 3'-Deoxydihydrostreptomycin

81031. R76543
   Glycolate + 3'-Deoxydihydrostreptomycin 3''-phosphate <=> 2-Phosphoglycolate + 3'-Deoxydihydrostreptomycin

81032. R76792
   Diacylglycerol + 3'-Deoxydihydrostreptomycin 6-phosphate <=> Phosphatidate + 3'-Deoxydihydrostreptomycin

81033. R76923
   Diacylglycerol + 3'-Deoxydihydrostreptomycin 3''-phosphate <=> Phosphatidate + 3'-Deoxydihydrostreptomycin

81034. R77214
   Hydroxypyruvate + 3'-Deoxydihydrostreptomycin 3''-phosphate <=> 3-Phosphonooxypyruvate + 3'-Deoxydihydrostreptomycin

81035. R77158
   Hydroxypyruvate + Cytidine 2'-phosphate <=> Cytidine + 3-Phosphonooxypyruvate

81036. R77164
   Hydroxypyruvate + Shikimate 3-phosphate <=> Shikimate + 3-Phosphonooxypyruvate

81037. R77165
   Hydroxypyruvate + Streptamine phosphate <=> Streptamine + 3-Phosphonooxypyruvate

81038. R75801
   N-Acetyl-D-glucosamine + Streptamine phosphate <=> N-Acetyl-D-glucosamine 6-phosphate + Streptamine

81039. R75812
   N-Acetyl-D-glucosamine + Streptamine 4-phosphate <=> N-Acetyl-D-glucosamine 6-phosphate + Streptamine

81040. R76253
   GMP + Streptamine phosphate <=> GDP + Streptamine

81041. R76264
   GMP + Streptamine 4-phosphate <=> GDP + Streptamine

81042. R76494
   Glycolate + Streptamine phosphate <=> 2-Phosphoglycolate + Streptamine

81043. R76505
   Glycolate + Streptamine 4-phosphate <=> 2-Phosphoglycolate + Streptamine

81044. R76847
   Diacylglycerol + Streptamine phosphate <=> Phosphatidate + Streptamine

81045. R76863
   Diacylglycerol + Streptamine 4-phosphate <=> Phosphatidate + Streptamine

81046. R77176
   Hydroxypyruvate + Streptamine 4-phosphate <=> Streptamine + 3-Phosphonooxypyruvate

81047. R77606
   5'-Phosphomononucleotide + Streptamine phosphate <=> NDP + Streptamine

81048. R77617
   5'-Phosphomononucleotide + Streptamine 4-phosphate <=> NDP + Streptamine

81049. R78652
   Cellobiose + Streptamine phosphate <=> Streptamine + Maltose 6'-phosphate

81050. R78669
   Cellobiose + Streptamine 4-phosphate <=> Streptamine + Maltose 6'-phosphate

81051. R79064
   Ethanolamine + Streptamine phosphate <=> Ethanolamine phosphate + Streptamine

81052. R79076
   Ethanolamine + Streptamine 4-phosphate <=> Ethanolamine phosphate + Streptamine

81053. R79395
   N-Acylsphingosine + Streptamine phosphate <=> Streptamine + Ceramide 1-phosphate

81054. R79413
   N-Acylsphingosine + Streptamine 4-phosphate <=> Streptamine + Ceramide 1-phosphate

81055. R80496
   2-Dehydro-3-deoxy-D-gluconate + Streptamine phosphate <=> 2-Dehydro-3-deoxy-6-phospho-D-galactonate + Streptamine

81056. R80491
   2-Dehydro-3-deoxy-D-gluconate + Sorbose 1-phosphate <=> 2-Dehydro-3-deoxy-6-phospho-D-galactonate + Sorbose

81057. R80492
   2-Dehydro-3-deoxy-D-gluconate + 1-Phospho-alpha-D-galacturonate <=> D-Glucuronate + 2-Dehydro-3-deoxy-6-phospho-D-galactonate

81058. R80495
   2-Dehydro-3-deoxy-D-gluconate + Shikimate 3-phosphate <=> Shikimate + 2-Dehydro-3-deoxy-6-phospho-D-galactonate

81059. R80497
   2-Dehydro-3-deoxy-D-gluconate + (6S)-6beta-Hydroxy-1,4,5,6-tetrahydronicotinamide-adenine dinucleotide phosphate <=> 2-Dehydro-3-deoxy-6-phospho-D-galactonate + (6S)-6beta-Hydroxy-1,4,5,6-tetrahydronicotinamide-adenine dinucleotide

81060. R80498
   2-Dehydro-3-deoxy-D-gluconate + 2,3,2'3'-Tetrakis(3-hydroxytetradecanoyl)-D-glucosaminyl-1,6-beta-D-glucosamine 1,4'-bisphosphate <=> 2-Dehydro-3-deoxy-6-phospho-D-galactonate + Lipid A disaccharide

81061. R80499
   2-Dehydro-3-deoxy-D-gluconate + Aldohexose 6-phosphate <=> 2-Dehydro-3-deoxy-6-phospho-D-galactonate + Galactose

81062. R80500
   2-Dehydro-3-deoxy-D-gluconate + Kanamycin A 3'-phosphate <=> 2-Dehydro-3-deoxy-6-phospho-D-galactonate + Kanamycin A

81063. R80501
   2-Dehydro-3-deoxy-D-gluconate + 3-Phospho-D-erythronate <=> 2-Dehydro-3-deoxy-6-phospho-D-galactonate + Threonate

81064. R80502
   2-Dehydro-3-deoxy-D-gluconate + 5-Phosphonooxy-L-lysine <=> 2-Dehydro-3-deoxy-6-phospho-D-galactonate + L-Hydroxylysine

81065. R80503
   2-Dehydro-3-deoxy-D-gluconate + 7''-O-Phosphohygromycin <=> 2-Dehydro-3-deoxy-6-phospho-D-galactonate + Destomysin

81066. R80504
   2-Dehydro-3-deoxy-D-gluconate + 4-Phospho-D-erythronate <=> 2-Dehydro-3-deoxy-6-phospho-D-galactonate + Threonate

81067. R80505
   2-Dehydro-3-deoxy-D-gluconate + Erythrulose 1-phosphate <=> 2-Dehydro-3-deoxy-6-phospho-D-galactonate + D-Erythrulose

81068. R80506
   2-Dehydro-3-deoxy-D-gluconate + Nucleoside 2'-phosphate <=> Nucleoside + 2-Dehydro-3-deoxy-6-phospho-D-galactonate

81069. R80507
   2-Dehydro-3-deoxy-D-gluconate + Streptamine 4-phosphate <=> 2-Dehydro-3-deoxy-6-phospho-D-galactonate + Streptamine

81070. R80508
   2-Dehydro-3-deoxy-D-gluconate + 3'-Phosphopolynucleotide <=> tRNA + 2-Dehydro-3-deoxy-6-phospho-D-galactonate